Propanoate metabolism in an organism or community that the file does not name
Subsystem of SRR9220598.asm1 (Gibbons-Lab/2021_microbiome_course_data), a genome-scale metabolic model of an organism or community that the file does not name. It holds 5 reactions and 4 genes.
The model file names no subsystems; reactions are grouped by the subsystem or pathway that their identifiers have in BiGG, VMH, KEGG or MetaCyc, so a group may be only a fragment of its pathway.

1. Acetyl-CoA synthase (propionate), EC 6.2.1.17
   ATP + Coenzyme A + Propionate (n-C3:0) → AMP + Propanoyl-CoA + Diphosphate  (cytosol)
   Genes: k141_139_75 or k141_24_66 or k141_88_83

2. PACPT_1
   Coenzyme A + Propionyladenylate ⇌ AMP + Propanoyl-CoA  (cytosol)
   Genes: k141_24_66

3. Propionyl-CoA carboxylase, EC 6.4.1.3
   ATP + Bicarbonate + Propanoyl-CoA → ADP + H+ + (S)-Methylmalonyl-CoA + Phosphate  (cytosol)
   Genes: k141_161_78

4. APAT_1
   ATP + Propionate (n-C3:0) ⇌ Propionyladenylate + Diphosphate  (cytosol)
   Genes: k141_24_66

5. (S)-Methylmalonate semialdehyde:NAD+ oxidoreductase (CoA-propanoylating), EC 1.2.1.27
   Coenzyme A + (S)-Methylmalonate semialdehyde + Nicotinamide adenine dinucleotide → CO2 + Nicotinamide adenine dinucleotide - reduced + Propanoyl-CoA  (cytosol)